One subsystem of Generated by homology with MetaCyc database (JunGeng/Microbiota-D3), a genome-scale metabolic model of Methanosphaera stadtmanae DSM 3091: 3 reactions and 3 genes.

1. formylmethanofuran dehydrogenase, EC 1.2.7.12
   Formyl-methanofurans + 2 Oxidized-ferredoxins + H2O <-> CO2 + Methanofurans + H+ + 2 Reduced-ferredoxins  (system)
   Genes: MSP_RS01235 [WP_011405860.1]
   Rhea 19844; KEGG R03015

2. methenyltetrahydropterin cyclohydrolase;methenyl-H4SPT cyclohydrolase;methenyl-H4MPT cyclohydrolase, EC 3.5.4.27
   5,10-methenyltetrahydromethanopterin + H2O <-> 5-formyl-tetrahydromethanopterin + H+  (system)
   Genes: mch [WP_011406814.1]
   Rhea 19056; KEGG R03464

3. F420-dependent methylene-H4MPT reductase, EC 1.5.98.2
   N5-methyltetrahydromethanopterin + Oxidized-Factor-F420 <-> 5,10-methylene-tetrahydromethanopterin + Reduced-Factor-F420  (system)
   Genes: MSP_RS05595 [WP_011406709.1]
   Rhea 21147; KEGG R04464

Subsystem: methanogenesis from H2 and CO2